A KEGG organism pathway
Organism: Serratia sp. AS13 (Prokaryotes > Bacteria > Enterobacteria > Serratia)
Genes are placed on KEGG's reference pathway by orthology. The organism may not use every step.

Reactions
  Propenoyl-CoA <=> 3-Hydroxypropionyl-CoA. 3-Hydroxypropionyl-CoA <=> Propenoyl-CoA + H2O (R03045, EC 4.2.1.17). Catalysed by enoyl-CoA hydratase: SerAS13_3151; 3-hydroxyacyl-CoA dehydrogenase / enoyl-CoA hydratase / 3-hydroxybutyryl-CoA epimerase: SerAS13_3571; 3-hydroxyacyl-CoA dehydrogenase / enoyl-CoA hydratase / 3-hydroxybutyryl-CoA epimerase / enoyl-CoA isomerase: SerAS13_0216.
  3-Oxopropanoate => Acetyl-CoA. 3-Oxopropanoate + CoA + NAD+ <=> Acetyl-CoA + CO2 + NADH + H+ (R00705, EC 1.2.1.18, 1.2.1.27). Catalysed by malonate-semialdehyde dehydrogenase (acetylating) / methylmalonate-semialdehyde dehydrogenase: SerAS13_4758.
  3-Oxopropanoate => Acetyl-CoA. 3-Oxopropanoate + CoA + NADP+ <=> Acetyl-CoA + CO2 + NADPH + H+ (R00706, EC 1.2.1.18). Catalysed by malonate-semialdehyde dehydrogenase (acetylating) / methylmalonate-semialdehyde dehydrogenase: SerAS13_4758.
  3-Oxopropanoate <=> beta-Alanine. L-Alanine + 3-Oxopropanoate <=> Pyruvate + beta-Alanine (R00907, EC 2.6.1.18). Catalysed by beta-alanine--pyruvate transaminase: SerAS13_0544.
  beta-Alanine <=> 3-Oxopropanoate. beta-Alanine + 2-Oxoglutarate <=> 3-Oxopropanoate + L-Glutamate (R00908, EC 2.6.1.19). Catalysed by 4-aminobutyrate aminotransferase: SerAS13_4415.
  beta-Alanine => Pantothenate. ATP + (R)-Pantoate + beta-Alanine <=> AMP + Diphosphate + Pantothenate (R02473, EC 6.3.2.1). Catalysed by pantoate--beta-alanine ligase: SerAS13_4200.
  L-Aspartate => beta-Alanine. L-Aspartate <=> beta-Alanine + CO2 (R00489, EC 4.1.1.11). Catalysed by aspartate 1-decarboxylase: SerAS13_4201; tyrosine decarboxylase / aspartate 1-decarboxylase: SerAS13_4290.
  3-Ureidopropionate <=> beta-Alanine. 3-Ureidopropionate + H2O <=> beta-Alanine + CO2 + Ammonia (R00905, EC 3.5.1.6). Catalysed by beta-ureidopropionase / N-carbamoyl-L-amino-acid hydrolase: SerAS13_2561.

The pathway described above: beta-Alanine metabolism - Serratia sp. AS13
KEGG pathway sra00410
Class: Metabolism > Metabolism of other amino acids
